One subsystem of Lactobacillus helveticus DSM 20075 = CGMCC 1.1877 (Tjmoutinho/Lactobacillus), a genome-scale metabolic model of Lactobacillus helveticus DSM 20075 = CGMCC 1.1877: 7 reactions and 5 genes.
The model file names no subsystems; reactions are grouped by the subsystem or pathway that their identifiers have in BiGG, VMH, KEGG or MetaCyc, so a group may be only a fragment of its pathway.

1. N6-Acetyl-LL-2,6-diaminoheptanedioate amidohydrolase, EC 3.5.1.47
   H2O + N-acetyl-LL-2,6-diaminopimelate <=> Acetate + LL-2,6-Diaminopimelate  (cytosol)
   Genes: 585520_._12_._peg_._214 or 585520_._12_._peg_._494

2. LL-2,6-Diaminoheptanedioate 2-epimerase, EC 5.1.1.7
   LL-2,6-Diaminopimelate <=> meso-2,6-Diaminopimelate  (cytosol)
   Genes: 585520_._12_._peg_._355

3. meso-2,6-diaminoheptanedioate carboxy-lyase (L-lysine-forming), EC 4.1.1.20
   H+ + meso-2,6-Diaminopimelate => CO2 + L-Lysine  (cytosol)
   Genes: 585520_._12_._peg_._496

4. UDP-N-acetylmuramoyl-L-alanyl-D-glutamate:(L)-meso-2,6-diaminoheptanedioate gamma-ligase (ADP-forming), EC 6.3.2.13
   ATP + meso-2,6-Diaminopimelate + UDP-N-acetylmuramoyl-L-alanyl-D-glutamate => ADP + Phosphate + H+ + UDP-N-acetylmuramoyl-L-alanyl-D-gamma-glutamyl-meso-2-6-diaminopimelate  (cytosol)

5. UDP-N-acetylmuramoyl-L-alanyl-D-glutamyl-meso-2,6-diaminoheptanedioate:D-alanyl-D-alanine ligase(ADP-forming), EC 6.3.2.10, 6.3.2.15
   ATP + Ala-Ala + UDP-N-acetylmuramoyl-L-alanyl-D-gamma-glutamyl-meso-2-6-diaminopimelate => ADP + Phosphate + H+ + UDP-N-acetylmuramoyl-L-alanyl-D-glutamyl-6-carboxy-L-lysyl-D-alanyl- D-alanine  (cytosol)

6. rxn03012, EC 3.5.99.-
   L-2-Amino-6-oxopimelate => H2O + H+ + tetrahydrodipicolinate  (cytosol)

7. Acetyl-CoA:L-2,3,4,5-tetrahydrodipicolinate N2-acetyltransferase, EC 2.3.1.89
   H2O + Acetyl-CoA + tetrahydrodipicolinate <=> CoA + L-2-Acetamido-6-oxopimelate  (cytosol)
   Genes: 585520_._12_._peg_._495

Subsystem: Lysine biosynthesis